Reactions with no subsystem in an organism or community that the file does not name
Subsystem of NdisplodereJUm2807 (maureencarey/paradigm), a genome-scale metabolic model of an organism or community that the file does not name. It holds 51 reactions and 19 genes.

1. 4-Methyl-2-oxopentanoate:lipoamide oxidoreductase(decarboxylating and acceptor-2-methylpropanoylating) (4M2OPLOXRD), EC 1.2.4.4
   4-Methyl-2-oxopentanoate + H+ + Lipoamide → S-(3-Methylbutanoyl)-dihydrolipoamide + CO2  (cytosol)
   Genes: NEDG_00926-t36_1-p1
   MetaNetX MNXR95029

2. 1-hexadecanoyl-sn-glycerol 3-phosphate O-acyltransferase ((9Z)-C18:1) (ACP substrate) (AGPAT1601819Zhc)
   1-hexadecanoyl-sn-glycerol 3-phosphate + Cis-octadec-9-enoyl-[acyl-carrier protein] ((9Z)-n-C18:1) → Acyl carrier protein + 1-hexadecanoyl,2-(9Z)-octadecenoyl-sn-glycerol 3-phosphate  (cytosol)
   Genes: NEDG_00629-t36_1-p1

3. 1-octadec-11-enoyl-sn-glycerol 3-phosphate O-acyltransferase ((9Z)-C18:1) (ACP substrate) (AGPAT18111Z1819Zhc)
   1-octadec-11-enoyl-sn-glycerol 3-phosphate + Cis-octadec-9-enoyl-[acyl-carrier protein] ((9Z)-n-C18:1) → Acyl carrier protein + 1-(11Z)-octadecenoyl,2-(9Z)-octadecenoyl-sn-glycerol 3-phosphate  (cytosol)
   Genes: NEDG_00629-t36_1-p1

4. 1-octadec-9-enoyl-sn-glycerol 3-phosphateO-acyltransferase ((11Z)-C18:1) (ACP substrate) (AGPAT1819Z18111Zhc)
   1-octadec-9-enoyl-sn-glycerol 3-phosphate + Cis-octadec-11-enoyl-[acyl-carrier protein] (n-C18:1) → Acyl carrier protein + 1-(9Z)-octadecenoyl,2-(11Z)-octadecenoyl-sn-glycerol 3-phosphate  (cytosol)
   Genes: NEDG_00629-t36_1-p1

5. 1-octadecanoyl-sn-glycerol 3-phosphate O-acyltransferase ((9Z)-C18:1) (ACP substrate) (AGPAT1801819Zhc)
   1-octadecanoyl-sn-glycerol 3-phosphate + Cis-octadec-9-enoyl-[acyl-carrier protein] ((9Z)-n-C18:1) → Acyl carrier protein + 1-octadecanoyl,2-(9Z)-octadecenoyl-sn-glycerol 3-phosphate  (cytosol)
   Genes: NEDG_00629-t36_1-p1

6. 1-octadec-11-enoyl-sn-glycerol 3-phosphate O-acyltransferase (n-C16:0) (ACP substrate) (AGPAT18111Z160hc)
   1-octadec-11-enoyl-sn-glycerol 3-phosphate + Palmitoyl-ACP (n-C16:0ACP) → Acyl carrier protein + 1-(11Z)-octadecenoyl,2-hexadecanoyl-sn-glycerol 3-phosphate  (cytosol)
   Genes: NEDG_00629-t36_1-p1

7. 1-octadec-9-enoyl-sn-glycerol 3-phosphateO-acyltransferase ((9Z)-C18:1) (ACP substrate) (AGPAT1819Z1819Zhc)
   1-octadec-9-enoyl-sn-glycerol 3-phosphate + Cis-octadec-9-enoyl-[acyl-carrier protein] ((9Z)-n-C18:1) → Acyl carrier protein + 1,2-di-(9Z)-octadecenoyl-sn-glycerol 3-phosphate  (cytosol)
   Genes: NEDG_00629-t36_1-p1

8. Glycolate dehydrogenase (GCLDHc)
   Oxidized ferredoxin + Glycolate → Reduced ferredoxin + Glyoxylate  (cytosol)
   Genes: NEDG_00663-t36_1-p1

9. Dolichyl phosphate mannose  protein mannosyltransferase  endoplasmic reticular (DOLPMMerc)
   Dolichyl phosphate D mannose → Dolichol phosphate C15H27O4P + H+ + Mannan  (cytosol)
   Genes: (NEDG_00719-t36_1-p1 and NEDG_00719-t36_1-p1) or NEDG_00719-t36_1-p1

10. Acetyl-CoA:glycine C-acetyltransferase (GLYATxc)
   Acetyl-CoA + Glycine → L-2-Amino-3-oxobutanoate + CoA + H+  (cytosol)
   Genes: NEDG_00534-t36_1-p1

11. Heme O monooxygenase  mitochondrial (HEMEOMOmc)
   Heme O C49H56FeN4O5 + NADH + O2 → H2O + Heme A C49H55FeN4O6 + NAD+  (cytosol)
   Genes: NEDG_00265-t36_1-p1 and NEDG_00663-t36_1-p1

12. Methionine adenosyltransferase, mitochondria (MATmc)
   ATP + H2O + L-Methionine → S-Adenosyl-L-methionine + H+ + Phosphate + Diphosphate  (cytosol)
   Genes: NEDG_00497-t36_1-p1

13. OHPHM6n (OHPHM6nc)
   2-Octaprenyl-6-hydroxyphenol (5 repeating units) + S-Adenosyl-L-methionine → 2-Octaprenyl-6-methoxyphenol (5 repeating units) + S-Adenosyl-L-homocysteine + H+  (cytosol)
   Genes: NEDG_00641-t36_1-p1

14. Fructose-bisphosphate aldolase, flagellar (FBAfc)
   Beta-D-Fructose 1,6-bisphosphate → Dihydroxyacetone phosphate + Glyceraldehyde 3-phosphate  (cytosol)
   Genes: NEDG_01206-t36_1-p1

15. Glycerol-3-phosphate oxidase (G3POc)
   Dihydroxyacetone phosphate + Hydrogen peroxide → Glycerol 3-phosphate + O2  (cytosol)
   Genes: NEDG_01360-t36_1-p1

16. Sedoheptulose 1,7-bisphosphate D-glyceraldehyde-3-phosphate-lyase (FBA3hic)
   Dihydroxyacetone phosphate + D-Erythrose 4-phosphate → Sedoheptulose 1,7-bisphosphate  (cytosol)
   Genes: NEDG_01206-t36_1-p1

17. Fructose-bisphosphate aldolase, mitochondria (FBAmc)
   Beta-D-Fructose 1,6-bisphosphate → Dihydroxyacetone phosphate + Glyceraldehyde 3-phosphate  (cytosol)
   Genes: NEDG_01206-t36_1-p1

18. Inorganic diphosphatase (IDPhc)
   H2O + Diphosphate → 2 Phosphate  (cytosol)
   Genes: NEDG_02160-t36_1-p1

19. Inorganic pyrophosphatase (IDPmc)
   H2O + Diphosphate → 2 Phosphate  (cytosol)
   Genes: NEDG_02160-t36_1-p1

20. Fructose-bisphosphate aldolase (FBAhc)
   Beta-D-Fructose 1,6-bisphosphate → Dihydroxyacetone phosphate + Glyceraldehyde 3-phosphate  (cytosol)
   Genes: NEDG_01206-t36_1-p1

21. Pyruvate dehydrogenase (lipoamide), chloroplast irreversible (PDHam2hic)
   2-(alpha-Hydroxyethyl)thiamine diphosphate + Lipoamide → S-Acetyldihydrolipoamide + Thiamine diphosphate  (cytosol)
   Genes: NEDG_00211-t36_1-p1

22. 3-methyl-2-oxobutanoate dehydrogenase, 4-Methyl-2-oxopentanoate transforming (MOD_4mopc)
   4-Methyl-2-oxopentanoate + H+ + Thiamine diphosphate → 3-Methyl-1-hydroxybutyl-ThPP + CO2  (cytosol)
   Genes: NEDG_00926-t36_1-p1

23. 3-methyl-2-oxobutanoate dehydrogenase, 3-Methyl-1-hydroxybutyl-ThPP transforming (MOD_3mhtppc)
   3-Methyl-1-hydroxybutyl-ThPP + Lipoamide → S-(3-Methylbutanoyl)-dihydrolipoamide + Thiamine diphosphate  (cytosol)
   Genes: NEDG_00926-t36_1-p1

24. 3-methyl-2-oxobutanoate dehydrogenase (MODc)
   3-Methyl-2-oxobutanoate + H+ + Thiamine diphosphate → 2-Methyl-1-hydroxypropyl-ThPP + CO2  (cytosol)
   Genes: NEDG_00926-t36_1-p1

25. 3-methyl-2-oxobutanoate dehydrogenase, 2-Methyl-1-hydroxypropyl-ThPP transforming (MOD_2mhopc)
   2-Methyl-1-hydroxypropyl-ThPP + Lipoamide → S-(2-Methylpropanoyl)-dihydrolipoamide + Thiamine diphosphate  (cytosol)
   Genes: NEDG_00926-t36_1-p1

26. 3-methyl-2-oxobutanoate dehydrogenase, 3-Methyl-2-oxopentanoate transforming (MOD_3mopc)
   (S)-3-Methyl-2-oxopentanoate + H+ + Thiamine diphosphate → 2-Methyl-1-hydroxybutyl-ThPP + CO2  (cytosol)
   Genes: NEDG_00926-t36_1-p1

27. 3-methyl-2-oxobutanoate dehydrogenase, 2-Methyl-1-hydroxybutyl-ThPP transforming (MOD_2mbdhlc)
   2-Methyl-1-hydroxybutyl-ThPP + Lipoamide → S-(2-Methylbutanoyl)-dihydrolipoamide + Thiamine diphosphate  (cytosol)
   Genes: NEDG_00926-t36_1-p1

28. Pyruvate dehydrogenase (lipoamide), mitochondrial irreversible (PDHam2mic)
   2-(alpha-Hydroxyethyl)thiamine diphosphate + Lipoamide → S-Acetyldihydrolipoamide + Thiamine diphosphate  (cytosol)
   Genes: (NEDG_00211-t36_1-p1 and NEDG_00926-t36_1-p1) or NEDG_00926-t36_1-p1

29. Glycolipid 1 2 alpha D mannosyltransferase  Golgi apparatus (G12MT1gc)
   GDP-D-mannose + alpha D mannosyl 2 beta D mannosyl diacetylchitobiosyldiphosphodolichol → GDP + H+ + alpha D mannosyl 3 beta D mannosyl diacetylchitodiphosphodolichol  (cytosol)
   Genes: NEDG_00617-t36_1-p1

30. Glycolipid 1 2 alpha D mannosyltransferase  Golgi apparatus (G12MT2gc)
   GDP-D-mannose + alpha D mannosyl 3 beta D mannosyl diacetylchitodiphosphodolichol → GDP + H+ + alpha D Mannosyl 4 beta D mannosyl diacetylchitobiosyldiphosphodolichol  (cytosol)
   Genes: NEDG_00617-t36_1-p1

31. 5 aminolevulinate synthase (ALASmc)
   Glycine + H+ + Succinyl-CoA → 5-Amino-4-oxopentanoate + CO2 + CoA  (cytosol)
   Genes: NEDG_00966-t36_1-p1

32. Deoxyhypusine synthase  cytosolicmitochondrial (DXHPScmc)
   H2O + Ubiquinone 6 + Spermidine → 1 3 Diaminopropane + 4-Aminobutanal + Ubiquinol 6  (cytosol)
   Genes: NEDG_01882-t36_1-p1

33. Squalene epoxidase  endoplasmic reticular  NAD (SQLErxc)
   H+ + NADH + O2 + Squalene → S Squalene 2 3 epoxide + H2O + NAD+  (cytosol)
   Genes: NEDG_00599-t36_1-p1

34. Alpha-carotene hydroxylase (alpha-cryptoxanthin forming) (CHYA2c)
   Alpha-Carotene + H+ + NADPH + O2 → Alpha-Cryptoxanthin + H2O + NADP+  (cytosol)
   Genes: NEDG_01019-t36_1-p1

35. ATP:GDP phosphotransferase, mitochondria (ATGDmc)
   ATP + GDP + H+ → ADP + GTP  (cytosol)
   Genes: NEDG_02173-t36_1-p1

36. Zeinoxanthin hydroxylase (ZHYc)
   H+ + NADPH + O2 + Zeinoxanthin → H2O + Lutein + NADP+  (cytosol)
   Genes: NEDG_01019-t36_1-p1

37. ATP:dGDP phosphotransferase, mitochondria (ATDGDmc)
   ATP + DGDP + H+ → ADP + DGTP  (cytosol)
   Genes: NEDG_02173-t36_1-p1

38. Murein L,D-endopeptidase (murein3px3p) (periplasm) (MLDEP1ppc)
   H2O + Two disacharide linked murein units, tripeptide crosslinked tripeptide (A2pm->A2pm) (middle of chain) → Two linked disacharide tripeptide murein units (uncrosslinked, middle of chain)  (extracellular space)
   Genes: NEDG_01269-t36_1-p1

39. Murein L,D-endopeptidase (murein5px3p) (periplasm) (MLDEP2ppc)
   H2O + Two disacharide linked murein units, pentapeptide corsslinked tripeptide (A2pm->A2pm) (middle of chain) → Two linked disacharide pentapeptide and tripeptide murein units (uncrosslinked, middle of chain)  (extracellular space)
   Genes: NEDG_01269-t36_1-p1

40. protein aggregate reaction for biomass (protein_biomass)
   0.1364 L-Alanyl-tRNA(Ala) + 0.1349 L-Arginyl-tRNA(Arg) + 0.6245 L-Asparaginyl-tRNA(Asn) + 0.2994 L-Aspartyl-tRNA(Asp) + 0.0674 L-Cysteinyl-tRNA(Cys) + 0.1 N Formylmethionyl tRNA + 0.1353 L-Glutaminyl-tRNA(Gln) + 0.3505 L-Glutamyl-tRNA(Glu) + 0.1827 Glycyl-tRNA(Gly) + 0.1063 L-Histidyl-tRNA(His) + 0.3566 L-Isoleucyl-tRNA(Ile) + 0.3405 L-Leucyl-tRNA(Leu) + 0.5124 L-Lysine-tRNA (Lys) + 0.1019 L-Methionyl-tRNA (Met) + 0.1823 L-Phenylalanyl-tRNA(Phe) + 0.1085 L-Prolyl-tRNA(Pro) + 0.3055 L-Seryl-tRNA(Ser) + 0.2045 L-Threonyl-tRNA(Thr) + 0.02095 L-Tryptophanyl-tRNA(Trp) + 0.1379 L-Tyrosyl-tRNA(Tyr) + 0.203 L-Valyl-tRNA(Val) → protein  (cytosol)

41. dgl_prod6
   1 2 Diacyl sn glycerol dihexadec 9 enoyl n C161 → diacyl - phosphatidylglycerol (total)  (cytosol)

42. lipid aggregate reaction for biomass (lipid_biomass)
   0.2 acyl - phosphatidylglycerol (total) + 4 diacyl - phosphatidylglycerol (total) + 35 Phosphatidylcholine (total) + 18 Phosphatidylethanolamine (total) + 1.5 Phosphatidylglycerol (total) + 4.25 Phosphatidylinositol (total) + 0.519 holesterol + 14 Sphingomyelin (generic) + 1.5 triacylglycerols (total) → lipid  (cytosol)

43. dgl_prod7
   1 2 Diacyl sn glycerol dioctadecanoyl n C180 → diacyl - phosphatidylglycerol (total)  (cytosol)

44. dgl_prod4
   1 2 Diacyl sn glycerol ditetradec 7 enoyl n C141 → diacyl - phosphatidylglycerol (total)  (cytosol)

45. dgl_prod1
   diacylglycerols (total) → diacyl - phosphatidylglycerol (total)  (cytosol)

46. dgl_prod5
   1 2 Diacyl sn glycerol dihexadecanoyl n C160 → diacyl - phosphatidylglycerol (total)  (cytosol)

47. dgl_prod2
   1 2 Diacyl sn glycerol didodecanoyl n C120 → diacyl - phosphatidylglycerol (total)  (cytosol)

48. dgl_prod8
   1 2 Diacyl sn glycerol dioctadec 11 enoyl n C181 → diacyl - phosphatidylglycerol (total)  (cytosol)

49. dgl_prod3
   1 2 Diacyl sn glycerol ditetradecanoyl n C140 → diacyl - phosphatidylglycerol (total)  (cytosol)

50. Cysteine lyase (nadph) (CYSLY3)
   L-Cysteine + H+ + NADPH → L-Alanine + Hydrogen sulfide + NADP+  (cytosol)
   MetaNetX MNXR97005

51. generic_biomass
   0.1364 L-Alanine + 0.1349 L-Arginine + 0.6245 L-Asparagine + 0.2994 L-Aspartate + 60.01 ATP + 0.0674 L-Cysteine + 0.1353 L-Glutamine + 0.3505 L-Glutamate + 0.1827 Glycine + 0.1063 L-Histidine + 0.3566 L-Isoleucine + 0.3405 L-Leucine + 0.5124 L-Lysine + 0.1019 L-Methionine + 0.1823 L-Phenylalanine + 0.1085 L-Proline + 0.3055 L-Serine + 0.2045 L-Threonine + 0.02095 L-Tryptophan + 0.1379 L-Tyrosine + 0.203 L-Valine → 59.81 ADP + biomass + 59.81 H+ + 59.806 Phosphate  (cytosol)